Phenylalanine metabolism in Streptococcus pneumoniae PCS125219
Subsystem of AGORA2 Streptococcus pneumoniae PCS125219, a genome-scale metabolic model of Streptococcus pneumoniae PCS125219, version 2.01. It holds 11 reactions and 14 genes.

- D-Erythrose 4-phosphate + Water + Phosphoenolpyruvate → 2-Dehydro-3-deoxy-D-arabino-heptonate 7-phosphate + hydrogenphosphate in the cytosol. 3-deoxy-D-arabino-heptulosonate 7-phosphate synthetase (EC 4.1.2.15), encoded by unknown gene and (PCS125219_RS09205 or PCS125219_RS09200) and unknown gene. MetaNetX MNXR1486.
- 2-Dehydro-3-deoxy-D-arabino-heptonate 7-phosphate → 3-Dehydroquinate + hydrogenphosphate in the cytosol. 3-dehydroquinate synthase (EC 4.2.3.4), encoded by PCS125219_RS04850. MetaNetX MNXR1594.
- 3-Dehydroquinate → 3-Dehydroshikimate + Water in the cytosol. 3-dehydroquinate dehydratase, irreversible (EC 4.2.1.10), encoded by PCS125219_RS04840. MetaNetX MNXR55233.
- 3-Dehydroshikimate + proton + Nicotinamide adenine dinucleotide phosphate - reduced ⇌ Nicotinamide adenine dinucleotide phosphate + Shikimate in the cytosol. shikimate dehydrogenase (EC 1.1.1.25), encoded by PCS125219_RS04845. MetaNetX MNXR55917.
- ATP + Shikimate → ADP + proton + Shikimate 5-phosphate in the cytosol. shikimate kinase (EC 2.7.1.71), encoded by 1159084.3.362_1.peg. MetaNetX MNXR4842.
- Phosphoenolpyruvate + Shikimate 5-phosphate ⇌ 5-O-(1-Carboxyvinyl)-3-phosphoshikimate + hydrogenphosphate in the cytosol. 3-phosphoshikimate 1-carboxyvinyltransferase (EC 2.5.1.19), encoded by 1159084.3.361.peg. MetaNetX MNXR4464.
- 5-O-(1-Carboxyvinyl)-3-phosphoshikimate → chorismate + hydrogenphosphate in the cytosol. chorismate synthase (EC 4.2.3.5), encoded by 1159084.3.358_9.peg. MetaNetX MNXR1160.
- chorismate → Prephenate in the cytosol. chorismate mutase (EC 5.4.99.5), encoded by 1159084.3.1473_10.peg. MetaNetX MNXR1159.
- L-Arogenate + Oxaloacetate ⇌ L-aspartate + Prephenate in the cytosol. L-arogenate:2-oxoglutarate aminotransferase (EC 2.6.1.57), encoded by 1159084.3.1173_21.peg or 1159084.3.1195_21.peg or 1159084.3.2178_18.peg or 1159084.3.854_21.peg. MetaNetX MNXR8691.
- proton + Prephenate → Carbon dioxide + Water + keto-phenylpyruvate in the cytosol. prephenate dehydratase (EC 4.2.1.51), encoded by 1159084.3.363_13.peg. MetaNetX MNXR4404.
- 2-Oxoglutarate + L-phenylalanine ⇌ L-glutamate + keto-phenylpyruvate in the cytosol. Phenylalanine Transaminase (EC 2.6.1.1, 2.6.1.42, 2.6.1.5, 2.6.1.57, 2.6.1.58, 2.6.1.9), encoded by 1159084.3.1173_21.peg or 1159084.3.1195_21.peg or 1159084.3.2178_18.peg or 1159084.3.854_21.peg. Rhea 25155; KEGG R00694; MetaNetX MNXR102631.